mevalonate pathway IV (archaea) in an organism or community that the file does not name
Subsystem of filtered-Reactions.tbl (DriesClose/Validation-PaRMMoSaHN), a genome-scale metabolic model of an organism or community that the file does not name. It holds 8 reactions and 6 genes.

1. Acetyl-CoA:acetyl-CoA C-acetyltransferase, EC 2.3.1.16, 2.3.1.9
   2 Acetyl-CoA <-> CoA + Acetoacetyl-CoA  (cytosol)
   Genes: KDHFCO_04870 or KDHFCO_10185

2. acetyl-CoA:acetoacetyl-CoA C-acetyltransferase (thioester-hydrolysing, carboxymethyl-forming), EC 2.3.3.10, 4.1.3.5
   H2O + Acetyl-CoA + Acetoacetyl-CoA -> H+ + CoA + HMG-CoA  (cytosol)
   Genes: KDHFCO_04865

3. (R)-Mevalonate:NADP+ oxidoreductase (CoA acylating), EC 1.1.1.34
   2 H+ + 2 NADPH + HMG-CoA -> 2 NADP + CoA + Mevalonic acid  (cytosol)
   Genes: KDHFCO_04875

4. ATP:(R)-mevalonate 5-phosphotransferase, EC 2.7.1.36
   ATP + Mevalonic acid -> H+ + ADP + 5-phosphomevalonate  (cytosol)
   Genes: KDHFCO_02220

5. butanoyl-CoA:acetyl-CoA C-butanoyltransferase, EC 2.3.1.9, 2.3.1.16
   Acetyl-CoA + Butyryl-CoA <-> CoA + 3-Oxohexanoyl-CoA  (cytosol)
   Genes: KDHFCO_04870 or KDHFCO_10185

6. Isopentenyl phosphate isomerase, EC 5.3.3.2
   Isopentenyl phosphate <-> DMAP  (cytosol)
   Genes: KDHFCO_02235

7. isopentenyl phosphate kinase, EC 2.7.4.26
   H+ + ATP + Isopentenyl phosphate <-> ADP + Isopentenyldiphosphate  (cytosol)

8. Isopentenyl-diphosphate delta3-delta2-isomerase, EC 5.3.3.2
   Isopentenyldiphosphate <-> DMAPP  (cytosol)
   Genes: KDHFCO_02235

Genes: KDHFCO_04870, KDHFCO_10185, KDHFCO_02235, KDHFCO_04865, KDHFCO_04875, KDHFCO_02220